Xylene degradation - Paenibacillus sp. IHB B 3084
KEGG pathway paih00622
Organism: Paenibacillus sp. IHB B 3084 (Prokaryotes > Bacteria > Bacilli > Paenibacillus)
The steps and any description are KEGG's general ones. This genome's genes are matched to them by orthology.
Class: Metabolism > Xenobiotics biodegradation and metabolism

## Reactions
- 4-Methylcatechol => 2-Hydroxy-5-methyl-cis,cis-muconic semialdehyde. 4-Methylcatechol + Oxygen <=> 2-Hydroxy-5-methyl-cis,cis-muconic semialdehyde (R05295, EC 1.13.11.2). Catalysed by catechol 2,3-dioxygenase: ASL14_25205.
- 2,3-Dihydroxytoluene => 2-Hydroxy-6-keto-2,4-heptadienoate. 2,3-Dihydroxytoluene + Oxygen <=> 2-Hydroxy-6-keto-2,4-heptadienoate (R04089, EC 1.13.11.2). Catalysed by catechol 2,3-dioxygenase: ASL14_25205.
